Cardiolipin Biosynthesis CL(i-12:0/a-17:0/i-20:0/25:0) (SMP0546871)

Organism: Bos taurus
Category: Metabolite Pathway / Metabolic
Propagated by homology from SMP0367725

Description:
Cardiolipin (CL) is an important component of the inner mitochondrial membrane where it constitutes about 20% of the total lipid composition. It is essential for the optimal function of numerous enzymes that are involved in mitochondrial energy metabolism (Wikipedia). Cardiolipin biosynthesis occurs mainly in the mitochondria, but there also exists an alternative synthesis route for CDP-diacylglycerol that takes place in the endoplasmic reticulum. This second route may supplement this pathway. All membrane-localized enzymes are coloured dark green in the image. First, dihydroxyacetone phosphate (or glycerone phosphate) from glycolysis is used by the cytosolic enzyme glycerol-3-phosphate dehydrogenase [NAD(+)] to synthesize sn-glycerol 3-phosphate. Second, the mitochondrial outer membrane enzyme glycerol-3-phosphate acyltransferase esterifies an acyl-group to the sn-1 position of sn-glycerol 3-phosphate to form 1-acyl-sn-glycerol 3-phosphate (lysophosphatidic acid or LPA). Third, the enzyme 1-acyl-sn-glycerol-3-phosphate acyltransferase converts LPA into phosphatidic acid (PA or 1,2-diacyl-sn-glycerol 3-phosphate) by esterifying an acyl-group to the sn-2 position of the glycerol backbone. PA is then transferred to the inner mitochondrial membrane to continue cardiolipin synthesis. Fourth, magnesium-dependent phosphatidate cytidylyltransferase catalyzes the conversion of PA into CDP-diacylglycerol. Fifth, CDP-diacylglycerol--glycerol-3-phosphate 3-phosphatidyltransferase synthesizes phosphatidylglycerophosphate (PGP). Sixth, phosphatidylglycerophosphatase and protein-tyrosine phosphatase dephosphorylates PGP to form phosphatidylglycerol (PG). Last, cardiolipin synthase catalyzes the synthesis of cardiolipin by transferring a phosphatidyl group from a second CDP-diacylglycerol to PG. It requires a divalent metal cation cofactor.

Reactions among these elements:
1. Dihydroxyacetone phosphate + NADH => Glycerol 3-phosphate + NAD; catalyst: Glycerol-3-phosphate dehydrogenase [NAD(+)], cytoplasmic (GPD1)
2. Isododecanoyl-CoA + Glycerol 3-phosphate => Coenzyme A + LysoPA(i-12:0/0:0); catalyst: Glycerol-3-phosphate acyltransferase
3. LysoPA(i-12:0/0:0) + Anteisoheptadecanoyl-CoA => PA(i-12:0/a-17:0) + Coenzyme A; catalyst: 1-Acyl-sn-glycerol-3-phosphate acyltransferase epsilon
4. Cytidine triphosphate + PA(i-12:0/a-17:0) => Pyrophosphate + CDP-DG(i-12:0/a-17:0); catalyst: Phosphatidate cytidylyltransferase 2
5. CDP-DG(i-12:0/a-17:0) + Glycerol 3-phosphate => PGP(i-12:0/a-17:0) + Cytidine monophosphate; catalyst: CDP-diacylglycerol--glycerol-3-phosphate 3-phosphatidyltransferase, mitochondrial

Proteins:
Glycerol-3-phosphate dehydrogenase [NAD(+)], cytoplasmic (GPD1, Q5EA88); Glycerol-3-phosphate dehydrogenase [NAD(+)], cytoplasmic (GPD1, Q2HJE6); Phosphatidate cytidylyltransferase 2 (CDS2, A0JNC1); CDP-diacylglycerol--glycerol-3-phosphate 3-phosphatidyltransferase, mitochondrial (PGS1, Q2KJ28); Glycerol-3-phosphate acyltransferase; 1-Acyl-sn-glycerol-3-phosphate acyltransferase epsilon; Phosphatidylglycerophosphatase and protein-tyrosine phosphatase 1; Cardiolipin synthase

Genes in the diagram:
GPAM, AGPAT4, PTPMT1, CRLS1

Metabolites:
Anteisoheptadecanoyl-CoA; CDP-DG(i-12:0/a-17:0); Coenzyme A; Cytidine monophosphate; Cytidine triphosphate; Dihydroxyacetone phosphate; Glycerol 3-phosphate; Hydrogen Ion; Isododecanoyl-CoA; LysoPA(i-12:0/0:0); NAD; NADH; PA(i-12:0/a-17:0); PG(16:0/16:0); PGP(i-12:0/a-17:0); Phosphate; Pyrophosphate; Water

References:
PMID 16305752, PMID 16276094, PMID 19393038